Porphyrin and chlorophyll metabolism in Riesia pediculicola (strain USDA)
Subsystem of Path2Models BMID000000141603, a genome-scale metabolic model of Riesia pediculicola (strain USDA). It holds 2 reactions and 4 genes.
The model assigns no subsystems; reactions are grouped by the KEGG pathway of their KEGG reaction, so a group may be only a fragment of its pathway. Arrows are two-way because the pipeline did not curate directions.

reaction | equation | compartment | EC | gene rule | PMID
protoheme IX farnesyltransferase | H2O + heme b + Farnesyl diphosphate ⇌ diphosphate(3-) + ferroheme o | intracellular | 2.5.1.- | RIEPE_0170 or MetaCyc_GH7A_164_MONOMER | -
L-glutamate:tRNA(Glu) ligase (AMP-forming) | ATP + L-glutamate + tRNA(Glu) ⇌ diphosphate(3-) + AMP + L-glutamyl-tRNA(Glu) | intracellular | 6.1.1.17, 6.1.1.24 | RIEPE_0491 or MetaCyc_GH7A_482_MONOMER | -